AGORA2 Streptococcus anginosus CCUG 39159: Methionine and cysteine metabolism
Organism: Streptococcus anginosus CCUG 39159
21 reactions and 31 genes.

reaction | equation | compartment | EC | gene rule | PMID
Methyltransferase | 5 Methyltetrahydropteroyltri L glutamate + S-Adenosyl-L-homocysteine + proton <-> S-Adenosyl-L-methionine + Tetrahydropteroyltri L glutamate | cytosol | 2.1.1.- | WP_003038882.1 or HMPREF1043_RS09060 or HMPREF1043_RS11325 | -
S-adenosyl-L-methionine:S-adenosyl-L-methionine 3-amino-3-carboxypropyltransferase | 3 S-Adenosyl-L-methionine <-> 3 5-Methylthioadenosine + 4 proton + Nicotianamine | cytosol | - | HMPREF1043_RS04005 | -
Adenosylhomocysteinase | S-Adenosyl-L-homocysteine + Water <-> Adenosine + L-homocysteine | cytosol | 3.3.1.1 | WP_003035579.1 or HMPREF1043_RS04430 or WP_003035540.1 | -
Cystathionine Beta-Synthase | L-homocysteine + L-serine -> L-cystathionine + Water | cytosol | 4.2.1.22 | 1095729.3.795_5.peg | -
cystathionine b-lyase | L-cystathionine + Water -> L-homocysteine + Ammonium + Pyruvate | cytosol | 4.4.1.8 | 1095729.3.1891_18.peg | -
5 methyltetrahydropteroyltriglutamate homocysteine S methyltransferase | 5 Methyltetrahydropteroyltri L glutamate + L-homocysteine -> L-methionine + Tetrahydropteroyltri L glutamate | cytosol | 2.1.1.14 | 1095729.3.1817_18.peg or 1095729.3.2249_18.peg | -
Methionine Adenosyltransferase | ATP + Water + L-methionine -> S-Adenosyl-L-methionine + hydrogenphosphate + Diphosphate | cytosol | 2.5.1.6 | HMPREF1043_RS02240 | -
L-methionine-S-oxide reductase, reversible | L-Methionine Sulfoxide + Reduced thioredoxin <-> Water + L-methionine + Oxidized thioredoxin | cytosol | 1.8.4.13, 1.8.4.14 | HMPREF1043_RS02420 or HMPREF1043_RS11425 | -
cysteine synthase (Thiosulfate) | O-Acetyl-L-serine + Reduced thioredoxin + thiosulfate(2-) <-> Acetate + L-cysteine + proton + Sulfite + Oxidized thioredoxin | cytosol | 2.5.1.47 | HMPREF1043_RS04005 | -
Cysteine Desulfhydrase | L-cysteine + Water -> Hydrogen sulfide + Ammonium + Pyruvate | cytosol | 4.4.1.1 | WP_003037923.1 or HMPREF1043_RS09400 | -
cysteine synthase | O-Acetyl-L-serine + Hydrogen sulfide -> Acetate + L-cysteine + proton | cytosol | 2.5.1.47 | 1095729.3.795_5.peg | -
O-Acetyl-L-homoserine succinate-lyase (adding cysteine) | O-Acetyl-L-homoserine + L-cysteine -> Acetate + L-cystathionine + proton | cytosol | 2.5.1.48 | 1095729.3.299.peg | -
O-succinylhomoserine lyase reversible | L-cysteine + O-Succinyl-L-homoserine <-> L-cystathionine + proton + Succinate | cytosol | 4.2.99.9 | WP_003033920.1 or HMPREF1043_RS01505 | -
O-succinylhomoserine lyase (elimination), reversible | Water + O-Succinyl-L-homoserine <-> 2-Oxobutanoate + proton + Ammonium + Succinate | cytosol | 4.2.99.9 | WP_003033920.1 or HMPREF1043_RS01505 | -
3-sulfolactate bisulfite-lyase | 3-Sulfolactate <-> proton + Pyruvate + Sulfite | cytosol | - | WP_003034949.1 or HMPREF1043_RS03535 | -
S-adenosylhomocysteine nucleosidase reversible | S-Adenosyl-L-homocysteine + Water <-> Adenine + S-Ribosyl-L-homocysteine | cytosol | 3.2.2.9 | HMPREF1043_RS01950 and HMPREF1043_RS01950 | -
S-ribosylhomocysteine cleavage enzyme | S-Ribosyl-L-homocysteine -> 4,5-dihydroxy-2,3-pentanedione + L-homocysteine | cytosol | 4.4.1.21 | HMPREF1043_RS06255 | -
homoserine O-succinyltransferase | L-homoserine + Succinyl-CoA -> Coenzyme A + O-Succinyl-L-homoserine | cytosol | 2.3.1.46 | 1095729.3.1661.peg | -
3-Mercaptolactate:NAD+ Oxidoreductase | 3-Mercaptolactate + Nicotinamide adenine dinucleotide <-> proton + 3-mercaptopyruvate + Nicotinamide adenine dinucleotide - reduced | cytosol | 1.1.1.27 | HMPREF1043_RS05975 or WP_003024429.1 or HMPREF1043_RS06790 | -
Serine acetyltransferase (EC 2.3.1.30) | Acetyl-CoA + L-serine -> O-Acetyl-L-serine + Coenzyme A | cytosol | 2.3.1.30 | 1095729.3.773_1.peg or 1095729.3.80_3.peg | -
L-Serine Ammonia-Lyase Ec:4.3.1.17 | L-serine -> Ammonium + Pyruvate | cytosol | 4.3.1.17 | HMPREF1043_RS07910 and HMPREF1043_RS07915 | -

Genes: WP_003038882.1, HMPREF1043_RS09060, HMPREF1043_RS11325, WP_003035579.1, HMPREF1043_RS04430, WP_003035540.1, HMPREF1043_RS01950, HMPREF1043_RS04005, WP_003037923.1, HMPREF1043_RS09400, 1095729.3.795_5.peg, 1095729.3.1891_18.peg, 1095729.3.1661.peg, HMPREF1043_RS05975, WP_003024429.1, HMPREF1043_RS06790, HMPREF1043_RS02240, 1095729.3.299.peg, HMPREF1043_RS02420, HMPREF1043_RS11425, 1095729.3.1817_18.peg, 1095729.3.2249_18.peg, HMPREF1043_RS06255, 1095729.3.773_1.peg, 1095729.3.80_3.peg, WP_003033920.1, HMPREF1043_RS01505, WP_003034949.1, HMPREF1043_RS03535, HMPREF1043_RS07910, HMPREF1043_RS07915